A KEGG organism pathway
Organism: Bifidobacterium breve JCM 7019 (Prokaryotes > Bacteria > Actinomycetota > Bifidobacterium)
Genes are placed on KEGG's reference pathway by orthology. The organism may not use every step.

Interactions and regulation (reference wiring, genes placed by orthology):
* Key: -> activation, -| inhibition, => induced expression, =| repressed expression, --- binding, -+- dissociation, ..> indirect effect, -/- lost interaction, ... state change.
* B7019_0177 [ptsI] -> B7019_0175 [ptsH] (phosphorylation)
* B7019_0175 [ptsH] -> B7019_1919 [nagE]; B7019_1763 [bglF]; the complex of B7019_2079 [ulaA] + B7019_2081 [ulaC] + B7019_2080 [ulaB] (phosphorylation)
* B7019_1919 [nagE] is linked to N-Acetyl-D-glucosamine 6-phosphate (relation type not given)
* B7019_1763 [bglF] is linked to Arbutin 6-phosphate/Salicin 6-phosphate (relation type not given)
* The complex of B7019_2079 [ulaA] + B7019_2081 [ulaC] + B7019_2080 [ulaB] is linked to L-Ascorbate 6-phosphate (relation type not given)
* B7019_0175 [ptsH] -> B7019_1573 [fruA]/B7019_1574 [fruAb]/B7019_1575 [fruB] (phosphorylation)
* N-Acetyl-D-glucosamine is linked to B7019_1919 [nagE] (relation type not given)
* Arbutin/Salicin is linked to B7019_1763 [bglF] (relation type not given)
* Ascorbate is linked to the complex of B7019_2079 [ulaA] + B7019_2081 [ulaC] + B7019_2080 [ulaB] (relation type not given)

Genes:
* B7019_0177: Phosphoenolpyruvate-protein phosphotransferase [K08483; EC 2.7.3.9]
* B7019_0175: Phosphocarrier protein HPr [K02784]
* B7019_1919: PTS system, N-acetylglucosamine-specific IIBC component [K02804; EC 2.7.1.193]
* B7019_1920: PTS system, glucose-specific IIABC component [K20108; EC 2.7.1.208]
* B7019_1763: PTS system, fructose/glucose-specific IIABC component [K02757; EC 2.7.1.-]
* B7019_2081: PTS system, IIA component [K02821; EC 2.7.1.194]
* B7019_2080: PTS system, IIB component [K02822; EC 2.7.1.194]
* B7019_2079: PTS system, IIC component [K03475]
* B7019_1573: PTS system, fructose-like enzyme IIC component [K02770; EC 2.7.1.202]
* B7019_1574: PTS system, fructose-like IIB component [K02769; EC 2.7.1.202]
* B7019_1575: PTS system, fructose-like IIA component [K02768; EC 2.7.1.202]

This pathway is Phosphotransferase system (PTS) - Bifidobacterium breve JCM 7019.
KEGG pathway bbrc02060
Class: Environmental Information Processing > Membrane transport

The phosphoenolpyruvate (PEP)-dependent phosphotransferase system (PTS) is a major mechanism used by bacteria for uptake of carbohydrates, particularly hexoses, hexitols, and disaccharides, where the source of energy is from PEP. The PTS consists of two general components, enzyme I (EI) and histidine phosphocarrier protein (HPr), and of membrane-bound sugar specific permeases (enzymes II). Each enzyme II (EII) complex consists of one or two hydrophobic integral membrane domains (domains C and D) and two hydrophilic domains (domains A and B). EII complexes may exist as distinct proteins or as a single multidomain protein. The PTS catalyzes the uptake of carbohydrates and their conversion into their respective phosphoesters during transport. There are four successive phosphoryl transfers in the PTS. Initial autophosphorylation of EI, using PEP as a substrate, is followed by transfer of the phosphoryl group from EI to HPr. EIIA catalyzes the self-phosphoryl transfer from HPr after which the phosphoryl group is transferred to histidine or cysteine residues of EIIB. The sugar is transported through the membrane-bound EIIC and is phosphorylated by the appropriate sugar-specific EIIB.
